Mannan Metabolism in an organism or community that the file does not name
Subsystem of SRR9222354.asm1 (Gibbons-Lab/2021_microbiome_course_data), a genome-scale metabolic model of an organism or community that the file does not name. It holds 6 reactions.
The model file names no subsystems; reactions are grouped by the subsystem or pathway that their identifiers have in BiGG, VMH, KEGG or MetaCyc, so a group may be only a fragment of its pathway.

- Galactomannan(n=4 repeat units mannose, alpha-1,4 man) + 3 H2O => D-Galactose + 3 D-Mannose in the cytosol. Hydrolysis of galactomannan, no gene assigned. MetaNetX MNXR99988.
- Galactomannan(n=6 repeat units mannose, alpha-1,4 man) + 5 H2O => 2 D-Galactose + 4 D-Mannose in the cytosol. Hydrolysis of galactomannan, no gene assigned. MetaNetX MNXR99990.
- Glucomannan (n=4 repeat units, glc beta-1,4 man) + 3 H2O => D-Glucose + 3 D-Mannose in the cytosol. Hydrolysis of glucomannan, no gene assigned. MetaNetX MNXR100181.
- Glucomannan (n=6 repeat units, glc beta-1,4 man) + 5 H2O => 2 D-Glucose + 4 D-Mannose in the cytosol. Hydrolysis of glucomannan, no gene assigned. MetaNetX MNXR100183.
- H2O + Mannotriose (beta-1,4) => D-Mannose + Mannobiose (beta-1,4) in the cytosol. Mannase, no gene assigned. MetaNetX MNXR101387.
- H2O + Mannobiose (beta-1,4) => 2 D-Mannose in the cytosol. Mannase, no gene assigned. MetaNetX MNXR101386.